GTP Degradation and Molybdenum Cofactor Biosynthesis (SMP0463367)

Organism: Clostridium clostridioforme CM201
Category: Metabolite Pathway / Metabolic
Propagated by homology from SMP0001902

Summary:
GTP, produced in the nucleotide de novo biosyntheis pathway, interacts with a water molecule through a GTP cyclohydrolase resulting in a formate, hydrogen ion and a 7,8-dihydroneopterin 3'-triphosphate. The latter compound interacts with a water molecule through a dihydroneopterin triphosphate pyrophosphohydrolase resulting in the release of a pyrophosphate, a hydrogen ion and a 7,8-dihydroneopterin 3'-phosphate. The latter compound interacts with water spontaneously resulting in the release of a phosphate and a 7,8 dihydroneopterin. The latter compound interacts with a dihydroneopterin aldolase resulting in the release of a glycolaldehyde and a 6-hydroxymethyl-7,8-dihydropterin. This compound then is then diphosphorylated by reacting with a ATP driven 6-hydroxymethyl-7,8-dihydropterin pyrophosphokinase resulting in the release of a hydrogen ion, an AMP and 6-hydroxymethyl-7,8-dihydropterin diphosphate. GTP interacts with a cyclic pyranopterin monophosphate synthase resulting in the release of a diphosphate and a cyclic pyranopterin phosphate. The latter compound interacts with a thiocarboxylated small subunit of molybdopterin synthase (a protein) and a water molecule through a molybdopterin synthase resulting in the release of 4 hydrogen ions, 2 small subunits of molybdopterin synthase and a molybdopterin. The molybdopterin interacts with an ATP and a hydrogen ion through a molybdopterin adenylyltransferase resulting in the release of a diphosphate and a molybdopterin adenine dinucleotide. The latter compound is then metabolized by a hydrogen ion and a molybdate through a molybdopterin molybdenumtransferase resulting in the release of an AMP, a water molecule and a molybdopterin cofactor. The molybdopterin cofactor can procede to the guanylyl molybdenum cofactor biosynthesis pathway or it can be metabolized into a cytidylyl molybdenum cofactor by interacting with a CTP and a hydrogen ion through a molybdenym cofactor cytidylyltransferase resulting in the release of a pyrophosphate and a cytidyllyl molybdenum cofactor